iHZ565 (MEWorkbench/biocomponents), a genome-scale metabolic model of Sinorhizobium meliloti 1021: subsystems with one or two reactions

Unassigned(OF)
1. cofactor in nitrogenase
   HemeO [cytosol] + LBRACKET_4fe-4s_RBRACKET + MoO4 [cytosol] + Magnesium [cytosol] + ATP [cytosol] + H+ [cytosol] + homocitrate [cytosol] + Thiamine [cytosol] + Oxidized glutathione [cytosol] + Pyridoxine [cytosol] + Adenosylcobalamin [cytosol] => CO-NFIX [cytosol]
2. OF1
   L-Alanine [cytosol] + L-Aspartate [cytosol] + L-Arginine [cytosol] + Ammonium [cytosol] + Hexadecanoate (n-C16:0) [cytosol] + Glycogen C6H10O5 [cytosol] + 0.01 CO-NFIX [cytosol] + 3 H+ [cytosol] => L-Alanine [extra_organism] + L-Aspartate [extra_organism] + nh4(e) [extra_organism]